One subsystem of AGORA2 Escherichia coli 2851500, a genome-scale metabolic model of Escherichia coli 2851500, version 2.01: 3 reactions and 2 genes.

1. 3-Hydroxy-OPC4-CoA :NAD+ Oxidoreductase
   3-Hydroxy-OPC4-CoA + NAD+ <-> 3-Oxo-OPC4-CoA + H+ + NADH  (cytosol)
   Genes: EC2851500_RS13720 or EC2851500_RS22510

2. 3-Hydroxy-OPC6-CoA:NAD+ Oxidoreductase
   3-Hydroxy-OPC6-CoA + NAD+ <-> 3-Oxo-OPC6-CoA + H+ + NADH  (cytosol)
   Genes: EC2851500_RS13720 or EC2851500_RS22510

3. 3-Hydroxy-OPC8-CoA:NAD+ Oxidoreductase
   3-Hydroxy-OPC8-CoA + NAD+ <-> 3-Oxo-OPC8-CoA + H+ + NADH  (cytosol)
   Genes: EC2851500_RS13720 or EC2851500_RS22510

Genes: EC2851500_RS13720, EC2851500_RS22510

Subsystem: Fatty acid biosynthesis